Sphingomonas_sp_MAG_02_testmultiplegenomes (TheMEMOLab/SalmonMicrobialGenomeAtlas_SMGA): Arginine and proline metabolism
Organism: an organism or community that the file does not name
17 reactions and 18 genes.

reaction | equation | compartment | EC | gene rule | PMID
5-deoxyadenosine nuclosidase | 5-Deoxyadenosine + H2O => 5-deoxyribose + Adenine | cytosol | - | - | -
Agmantine deiminase | agmatinium(2+) + H2O => N-Carbamoylputrescine + Ammonium | cytosol | - | Sphingomonas_sp._MAG_02__testmultiplegenomes.RAST.CDS.837 | -
N-Carbamoylputrescine amidase | H2O + 2 H+ + N-Carbamoylputrescine => CO2 + Ammonium + Putrescine | cytosol | - | Sphingomonas_sp._MAG_02__testmultiplegenomes.RAST.CDS.836 | -
allophanate hydrolase | Allophanate + H2O + 3 H+ => 2 CO2 + 2 Ammonium | cytosol | 3.5.1.54 | Sphingomonas_sp._MAG_02__testmultiplegenomes.RAST.CDS.954 or Sphingomonas_sp._MAG_02__testmultiplegenomes.RAST.CDS.1618 | -
2-dehydro-3-deoxy-phosphogluconate aldolase | 4-hydroxy-2-oxoglutarate(2-) <=> glyoxylate + Pyruvate | cytosol | 4.1.3.16, 4.1.3.42 | Sphingomonas_sp._MAG_02__testmultiplegenomes.RAST.CDS.600 and Sphingomonas_sp._MAG_02__testmultiplegenomes.RAST.CDS.600 | -
glutamate 5-kinase | ATP + L-glutamate => ADP + L-Glutamate 5-phosphate | cytosol | 2.7.2.11 | Sphingomonas_sp._MAG_02__testmultiplegenomes.RAST.CDS.1966 | -
Glutamate-5-semialdehyde dehydrogenase, reversible | L-Glutamate 5-phosphate + H+ + NADPH <=> L-Glutamate 5-semialdehyde + NADP+ + phosphate | cytosol | - | Sphingomonas_sp._MAG_02__testmultiplegenomes.RAST.CDS.1459 | -
5-Methylthioadenosine Phosphorylase | 5-Methylthioadenosine + phosphate => 5-Methylthio-5-deoxy-D-ribose 1-phosphate + Adenine | cytosol | 2.4.2.28 | Sphingomonas_sp._MAG_02__testmultiplegenomes.RAST.CDS.956 | -
ornithine transacetylase | N(2)-acetyl-L-ornithine + L-glutamate <=> N-acetyl-L-glutamate(2-) + Ornithine | cytosol | 2.3.1.35 | Sphingomonas_sp._MAG_02__testmultiplegenomes.RAST.CDS.1409 | -
acetylglutamate kinase | N-acetyl-L-glutamate(2-) + ATP => N-acetyl-L-gamma-glutamyl phosphate(3-) + ADP | cytosol | 2.7.2.8 | Sphingomonas_sp._MAG_02__testmultiplegenomes.RAST.CDS.3603 or Sphingomonas_sp._MAG_02__testmultiplegenomes.RAST.CDS.753 | -
L-ProlineNADP+ 5-oxidoreductase | NADP+ + L-proline <=> 1-Pyrroline-5-carboxylate + 2 H+ + NADPH | cytosol | - | Sphingomonas_sp._MAG_02__testmultiplegenomes.RAST.CDS.1544 | -
L-Proline,2-oxoglutarate:oxygen oxidoreductase (4-hydroxylating) | 2-Oxoglutarate + O2 + L-proline => trans-4-hydroxy-L-proline + CO2 + Succinate | cytosol | - | Sphingomonas_sp._MAG_02__testmultiplegenomes.RAST.CDS.1163 or Sphingomonas_sp._MAG_02__testmultiplegenomes.RAST.CDS.472 | -
trans-4-Hydroxy-L-proline 2-epimerase | trans-4-hydroxy-L-proline <=> cis-4-Hydroxy-D-proline | cytosol | - | Sphingomonas_sp._MAG_02__testmultiplegenomes.RAST.CDS.42 | -
L-ProlineNAD+ 5-Oxidoreductase | NAD+ + L-proline => 1-Pyrroline-5-carboxylate + 2 H+ + NADH | cytosol | 1.5.1.2, 1.5.99.8 | Sphingomonas_sp._MAG_02__testmultiplegenomes.RAST.CDS.1544 | -
Proline Dehydrogenase | FAD + L-proline => 1-Pyrroline-5-carboxylate + FADH2 + H+ | cytosol | 1.5.-.-, 1.5.99.8 | Sphingomonas_sp._MAG_02__testmultiplegenomes.RAST.CDS.2264 | -
Succinylarginine dihydrolase | 2 H2O + 2 H+ + N2-Succinyl-L-arginine => CO2 + 2 Ammonium + N2-Succinyl-L-ornithine | cytosol | 3.5.3.23 | Sphingomonas_sp._MAG_02__testmultiplegenomes.RAST.CDS.1821 | -
Succinylglutamic semialdehyde dehydrogenase | H2O + NAD+ + N2-Succinyl-L-glutamate 5-semialdehyde => 2 H+ + NADH + N2-Succinyl-L-glutamate | cytosol | 1.2.1.71 | Sphingomonas_sp._MAG_02__testmultiplegenomes.RAST.CDS.3578 | -